Valine, leucine and isoleucine biosynthesis - Halomonas sp. DN3
KEGG pathway hadn00290
Organism: Halomonas sp. DN3 (Prokaryotes > Bacteria > other Gammaproteobacteria > Halomonas)
Projected from a reference pathway through KEGG orthologs, so not all of it need apply to this organism.
Only part of this genome's gene assignments is listed here.
Class: Metabolism > Amino acid metabolism

Valine/isoleucine biosynthesis, pyruvate => valine / 2-oxobutanoate => isoleucine (module M00019, complete in this genome):
Step 1: Pyruvate => (S)-2-Acetolactate. (S)-2-Acetolactate + CO2 <=> 2 Pyruvate (R00226, EC 2.2.1.6). Catalysed by acetolactate synthase I/II/III large subunit: NKF27_18080; acetolactate synthase I/III small subunit: ilvN (NKF27_17775).
Step 2: (S)-2-Acetolactate <=> 3-Hydroxy-3-methyl-2-oxobutanoic acid (R05071, EC 1.1.1.86). Catalysed by ketol-acid reductoisomerase: ilvC (NKF27_17765).
Step 3: 3-Hydroxy-3-methyl-2-oxobutanoic acid <=> (R)-2,3-Dihydroxy-3-methylbutanoate. (R)-2,3-Dihydroxy-3-methylbutanoate + NADP+ <=> 3-Hydroxy-3-methyl-2-oxobutanoic acid + NADPH + H+ (R04440, EC 1.1.1.86). Catalysed by ketol-acid reductoisomerase: ilvC.
* Alternative to steps 2-3: (S)-2-Acetolactate => (R)-2,3-Dihydroxy-3-methylbutanoate. (R)-2,3-Dihydroxy-3-methylbutanoate + NADP+ <=> (S)-2-Acetolactate + NADPH + H+ (R04439, EC 1.1.1.86). Catalysed by ketol-acid reductoisomerase: ilvC.
Step 4: (R)-2,3-Dihydroxy-3-methylbutanoate => 3-Methyl-2-oxobutanoic acid. (R)-2,3-Dihydroxy-3-methylbutanoate <=> 3-Methyl-2-oxobutanoic acid + H2O (R04441, EC 4.2.1.9). Catalysed by dihydroxy-acid dehydratase: ilvD (NKF27_04480).
Step 5: 3-Methyl-2-oxobutanoic acid => L-Valine. L-Valine + 2-Oxoglutarate <=> 3-Methyl-2-oxobutanoic acid + L-Glutamate (R01214, EC 2.6.1.42). Catalysed by branched-chain amino acid aminotransferase: NKF27_02650.
Step 6: New starting compound: 2-Oxobutanoate => (S)-2-Aceto-2-hydroxybutanoate. Pyruvate + 2-Oxobutanoate <=> (S)-2-Aceto-2-hydroxybutanoate + CO2 (R08648, EC 2.2.1.6). Catalysed by acetolactate synthase I/II/III large subunit: NKF27_18080; acetolactate synthase I/III small subunit: ilvN.
Step 7: (S)-2-Aceto-2-hydroxybutanoate <=> (R)-3-Hydroxy-3-methyl-2-oxopentanoate (R05069, EC 1.1.1.86). Catalysed by ketol-acid reductoisomerase: ilvC.
Step 8: (R)-3-Hydroxy-3-methyl-2-oxopentanoate <=> (R)-2,3-Dihydroxy-3-methylpentanoate. (R)-2,3-Dihydroxy-3-methylpentanoate + NADP+ <=> (R)-3-Hydroxy-3-methyl-2-oxopentanoate + NADPH + H+ (R05068, EC 1.1.1.86). Catalysed by ketol-acid reductoisomerase: ilvC.
Step 9: (R)-2,3-Dihydroxy-3-methylpentanoate => (S)-3-Methyl-2-oxopentanoic acid. (R)-2,3-Dihydroxy-3-methylpentanoate <=> (S)-3-Methyl-2-oxopentanoic acid + H2O (R05070, EC 4.2.1.9). Catalysed by dihydroxy-acid dehydratase: ilvD.
Step 10: (S)-3-Methyl-2-oxopentanoic acid => L-Isoleucine. L-Isoleucine + 2-Oxoglutarate <=> (S)-3-Methyl-2-oxopentanoic acid + L-Glutamate (R02199, EC 2.6.1.42). Catalysed by branched-chain amino acid aminotransferase: NKF27_02650.

Leucine biosynthesis, 2-oxoisovalerate => 2-oxoisocaproate (module M00432, complete in this genome):
Step 1: 3-Methyl-2-oxobutanoic acid + Acetyl-CoA => alpha-Isopropylmalate. alpha-Isopropylmalate + CoA <=> Acetyl-CoA + 3-Methyl-2-oxobutanoic acid + H2O (R01213, EC 2.3.3.13). Catalysed by 2-isopropylmalate synthase: leuA (NKF27_04875).
Step 2: alpha-Isopropylmalate <=> (2R,3S)-3-Isopropylmalate. alpha-Isopropylmalate <=> 2-Isopropylmaleate + H2O (R03968, EC 4.2.1.33). Catalysed by 3-isopropylmalate/(R)-2-methylmalate dehydratase large subunit: leuC (NKF27_12170); 3-isopropylmalate/(R)-2-methylmalate dehydratase small subunit: leuD (NKF27_12165). Then: (2R,3S)-3-Isopropylmalate <=> 2-Isopropylmaleate + H2O (R04001, EC 4.2.1.33). Catalysed by 3-isopropylmalate/(R)-2-methylmalate dehydratase large subunit: leuC; 3-isopropylmalate/(R)-2-methylmalate dehydratase small subunit: leuD.
Step 3: (2R,3S)-3-Isopropylmalate => 4-Methyl-2-oxopentanoate. (2R,3S)-3-Isopropylmalate + NAD+ <=> (2S)-2-Isopropyl-3-oxosuccinate + NADH + H+ (R04426, EC 1.1.1.85). Catalysed by 3-isopropylmalate dehydrogenase: NKF27_11825, leuB (NKF27_12160). Then: 4-Methyl-2-oxopentanoate + CO2 <=> (2S)-2-Isopropyl-3-oxosuccinate (R01652). Non-enzymatic.

Isoleucine biosynthesis, pyruvate => 2-oxobutanoate (module M00535, partly present):
Step 1: Pyruvate => (R)-2-Methylmalate. Reaction R07399.
Step 2: (R)-2-Methylmalate => 2-Methylmaleate. (R)-2-Methylmalate <=> 2-Methylmaleate + H2O (R03896, EC 4.2.1.35). Catalysed by 3-isopropylmalate/(R)-2-methylmalate dehydratase large subunit: leuC; 3-isopropylmalate/(R)-2-methylmalate dehydratase small subunit: leuD.
Step 3: 2-Methylmaleate => D-erythro-3-Methylmalate. 2-Methylmaleate + H2O <=> D-erythro-3-Methylmalate (R03898, EC 4.2.1.35). Catalysed by 3-isopropylmalate/(R)-2-methylmalate dehydratase large subunit: leuC; 3-isopropylmalate/(R)-2-methylmalate dehydratase small subunit: leuD.
Step 4: D-erythro-3-Methylmalate => 2-Oxobutanoate. 2-Oxobutanoate + CO2 + NADH + H+ <=> D-erythro-3-Methylmalate + NAD+ (R00994, EC 1.1.1.85). Catalysed by 3-isopropylmalate dehydrogenase: NKF27_11825, leuB.

Further reactions:
* L-Leucine <=> 4-Methyl-2-oxopentanoate. L-Leucine + 2-Oxoglutarate <=> 4-Methyl-2-oxopentanoate + L-Glutamate (R01090, EC 2.6.1.42). Catalysed by branched-chain amino acid aminotransferase: NKF27_02650.

Modules complete in this genome:
* Valine/isoleucine biosynthesis, pyruvate => valine / 2-oxobutanoate => isoleucine (M00019)
* Isoleucine biosynthesis, threonine => 2-oxobutanoate => isoleucine (M00570)
* Leucine biosynthesis, 2-oxoisovalerate => 2-oxoisocaproate (M00432)
